# DNA replication - Staphylococcus aureus subsp. aureus HO 5096 0412 (MRSA)
KEGG pathway sux03030
Organism: Staphylococcus aureus subsp. aureus HO 5096 0412 (MRSA) (Prokaryotes > Bacteria > Bacilli > Staphylococcus)
Projected from a reference pathway through KEGG orthologs, so not all of it need apply to this organism.
Class: Genetic Information Processing > Replication and repair

## Genes
SAEMRSA15_18010: putative exonuclease [K02342; EC 2.7.7.7]
dnaE (SAEMRSA15_16120): DNA polymerase III alpha subunit [K02337; EC 2.7.7.7]
polC (SAEMRSA15_10970): DNA polymerase III PolC-type [K03763; EC 2.7.7.7]
dnaX (SAEMRSA15_04040): DNA polymerase III, tau subunit [K02343; EC 2.7.7.7]
holB (SAEMRSA15_04100): putative DNA polymerase III, delta' subunit [K02341; EC 2.7.7.7]
SAEMRSA15_15060: conserved hypothetical protein [K02340; EC 2.7.7.7]
dnaN (SAEMRSA15_00020): DNA polymerase III, beta chain [K02338; EC 2.7.7.7]
dnaC (SAEMRSA15_00160): DnaB-like helicase [K02314; EC 5.6.2.3]
dnaG (SAEMRSA15_14820): DNA primase [K02316; EC 2.7.7.101]
ssb (SAEMRSA15_03210): putative single strand DNA-binding protein [K03111]
SAEMRSA15_19060: putative single strand DNA-binding protein [K03111]
SAEMRSA15_20050: putative single strand DNA-binding protein [K03111]
SAEMRSA15_12960: conserved hypothetical protein [K03469; EC 3.1.26.4]
rnhB (SAEMRSA15_10770): putative ribonuclease HII [K03470; EC 3.1.26.4]
SAEMRSA15_09700: putative ribonuclease [K03471; EC 3.1.26.4]
polA (SAEMRSA15_16000): DNA polymerase I [K02335; EC 2.7.7.7]
lig (SAEMRSA15_18110): DNA ligase [K01972; EC 6.5.1.2]
